Gut microbiome atlas model msp_0689: Glycerolipid metabolism
Organism: Clostridiales bacterium UBA1701 / Clostridia bacterium CIM:MAG 26 (metagenomic species pangenome msp_0689)
10 reactions.
The model file names no subsystems; reactions are grouped by the subsystem or pathway that their identifiers have in BiGG, VMH, KEGG or MetaCyc, so a group may be only a fragment of its pathway.

1. Glycerol:NAD+ oxidoreductase (rxn00762), EC 1.1.1.6
   NADH + H+ + Glycerone → NAD + Glycerol  (cytosol)

2. ATP:glycerol 3-phosphotransferase (rxn00615), EC 2.7.1.30
   ATP + Glycerol → ADP + Glycerol-3-phosphate  (cytosol)

3. acyl-CoA:sn-glycerol-3-phosphate 1-O-acyltransferase (rxn05901), EC 2.3.1.15
   Glycerol-3-phosphate + Acyl-CoA → CoA + 1-Acyl-sn-glycerol 3-phosphate  (cytosol)

4. 1-acylglycerol-3-phosphate O-acyltransferase (rxn06140), EC 2.3.1.51
   1-Acyl-sn-glycerol 3-phosphate + Acyl-CoA → CoA + 1,2-diacyl-sn-glycerol 3-phosphate  (cytosol)

5. Glycerol-ester acylhydrolase (rxn00983), EC 3.1.1.23, 3.1.1.79
   H2O + Glyceride → Carboxylic acid + H+ + Glycerol  (cytosol)

6. D-Glyceraldehyde:NAD+ oxidoreductase (rxn01286), EC 1.2.1.3
   H2O + NAD + D-Glyceraldehyde → NADH + 2 H+ + Glycerate  (cytosol)

7. ATP:1,2-diacylglycerol 3-phosphotransferase (rxn06139), EC 2.7.1.107
   ATP + 1,2-Diacyl-sn-glycerol → ADP + 1,2-diacyl-sn-glycerol 3-phosphate  (cytosol)

8. UDPglucose:1,2-diacylglycerol 3-D-glucosyltransferase (rxn06219), EC 2.4.1.157
   UDP-glucose + 1,2-Diacyl-sn-glycerol ⇌ UDP + Glcbeta1->3acyl2Gro  (cytosol)

9. Diglucosyl diacylglycerol synthase (rxn06671), EC 2.4.1.-
   UDP-glucose + Glcbeta1->3acyl2Gro ⇌ UDP + Diglucosyl-diacylglycerol  (cytosol)

10. Phosphatidylglycerol:membrane-derived-oligosaccharide-D-glucose (rxn06850), EC 2.7.8.20
   Phosphatidylglycerol + Diglucosyl-diacylglycerol ⇌ 1,2-Diacyl-sn-glycerol + Glycerophosphoglycoglycerolipid  (cytosol)